AGORA2 Bacillus pseudomycoides Rock3 17: Glutamate metabolism
Organism: Bacillus pseudomycoides Rock3 17
12 reactions and 16 genes.

1. 1-pyrroline-5-carboxylate dehydrogenase (P5CD), EC 1.5.1.12
   1-Pyrroline-5-carboxylate + 2 H2O + NAD+ => L-glutamate + H+ + NADH  (cytosol)
   Genes: Bacillus_pseudomycoides_Rock3_17__.RAST.CDS.320

2. Glutamine Synthetase (GLNS), EC 6.3.1.2
   ATP + L-glutamate + Ammonium => ADP + L-glutamine + H+ + phosphate  (cytosol)
   Genes: 526999.3.4464_18.peg

3. glutaminase (GLUN), EC 1.4.1.13, 1.4.7.1, 3.5.1.2, 3.5.1.38, 4.3.3.6, 6.3.4.2, 6.3.5.2, 6.3.5.4, 6.3.5.5
   L-glutamine + H2O => L-glutamate + Ammonium  (cytosol)
   Genes: 526999.3.900.peg

4. Glutamate Decarboxylase (GLUDC), EC 4.1.1.15
   L-glutamate + H+ => 4-Aminobutanoate + CO2  (cytosol)
   Genes: Bacillus_pseudomycoides_Rock3_17__.RAST.CDS.6211

5. 4-aminobutyrate transaminase (ABTA), EC 2.6.1.19
   4-Aminobutanoate + 2-Oxoglutarate => L-glutamate + Succinic semialdehyde  (cytosol)
   Genes: Bacillus_pseudomycoides_Rock3_17__.RAST.CDS.2129 or Bacillus_pseudomycoides_Rock3_17__.RAST.CDS.804 or Bacillus_pseudomycoides_Rock3_17__.RAST.CDS.308

6. glutamate dehydrogenase (NAD) (GLUDxi), EC 1.4.1.4
   L-glutamate + H2O + NAD+ => 2-Oxoglutarate + H+ + NADH + Ammonium  (cytosol)
   Genes: 526999.3.2426_6.peg or 526999.3.2595_6.peg

7. D-alanine transaminase (ALATA_D), EC 2.6.1.21
   2-Oxoglutarate + D-alanine <=> D-Glutamate + Pyruvate  (cytosol)
   Genes: Bacillus_pseudomycoides_Rock3_17__.RAST.CDS.4548 or Bacillus_pseudomycoides_Rock3_17__.RAST.CDS.1984

8. glutamate racemase (GLUR), EC 5.1.1.3
   D-Glutamate <=> L-glutamate  (cytosol)
   Genes: 526999.3.5271.peg

9. glutamate dehydrogenase (NADP) (GLUDy), EC 1.4.1.4
   L-glutamate + H2O + NADP+ <=> 2-Oxoglutarate + H+ + NADPH + Ammonium  (cytosol)
   Genes: 526999.3.2426_2.peg or 526999.3.2595_2.peg

10. L-Glutamate:NADP+ oxidoreductase (transaminating) (GLUOX), EC 1.4.1.13
   2 L-glutamate + NADP+ <=> 2-Oxoglutarate + L-glutamine + H+ + NADPH  (cytosol)
   Genes: unknown gene and Bacillus_pseudomycoides_Rock3_17__.RAST.CDS.445

11. glutamate synthase (NADH2) (GLUSx), EC 1.4.1.13
   2-Oxoglutarate + L-glutamine + H+ + NADH => 2 L-glutamate + NAD+  (cytosol)
   Genes: 526999.3.972_1.peg

12. 1-pyrroline-5-carboxylate dehydrogenase (PUTA3), EC 1.5.1.12
   L-Glutamate 5-semialdehyde + H2O + NAD+ => L-glutamate + 2 H+ + NADH  (cytosol)
   Genes: Bacillus_pseudomycoides_Rock3_17__.RAST.CDS.320

Genes: Bacillus_pseudomycoides_Rock3_17__.RAST.CDS.2129, Bacillus_pseudomycoides_Rock3_17__.RAST.CDS.804, Bacillus_pseudomycoides_Rock3_17__.RAST.CDS.308, Bacillus_pseudomycoides_Rock3_17__.RAST.CDS.4548, Bacillus_pseudomycoides_Rock3_17__.RAST.CDS.1984, 526999.3.4464_18.peg, Bacillus_pseudomycoides_Rock3_17__.RAST.CDS.6211, 526999.3.2426_6.peg, 526999.3.2595_6.peg, 526999.3.2426_2.peg, 526999.3.2595_2.peg, 526999.3.900.peg, Bacillus_pseudomycoides_Rock3_17__.RAST.CDS.445, 526999.3.5271.peg, 526999.3.972_1.peg, Bacillus_pseudomycoides_Rock3_17__.RAST.CDS.320